The Consensus Genome-Scale Metabolic Model of Yeast (hongzhonglu/digital_cell_course): Butanoate metabolism
Organism: Saccharomyces cerevisiae S288C
6 reactions and 5 genes.

- (R,R)-2,3-butanediol + NAD ⇌ (R)-acetoin + H+ + NADH in the cytoplasm. (R,R)-butanediol dehydrogenase (EC 1.1.1.4), encoded by BDH1.
- 2 acetaldehyde → (R)-acetoin in the cytoplasm. acetaldehyde condensation (EC 4.1.1.-, 4.1.1.1, 4.1.1.43, 4.1.1.74), encoded by PDC6 or PDC1 or PDC5. PMID 12902239.
- H+ + NADH + diacetyl → (R)-acetoin + NAD in the cytoplasm. (R)-Acetoin:NAD+ oxidoreductase (EC 1.1.1.303), encoded by BDH2. added after new annotation (PR #142) | rxnDirection curated (PR #227)
- NAD [nucleus] + (R)-acetoin [nucleus] ⇌ H+ [cytoplasm] + diacetyl [nucleus] + NADH [nucleus]. Probable diacetyl reductase [(R)-acetoin forming] 2 (EC 1.1.1.303), encoded by BDH2. added after new annotation (PR #142)
- ATP + CoA + acetoacetate → acetoacetyl-CoA + AMP + diphosphate in the cytoplasm. Acetoacetate:CoA ligase (AMP-forming) (EC 6.2.1.16), no gene assigned. added after the Biolog update (PR #149); rhea:16117;acetoacetate_C Source
- NAD + meso-2,3-butanediol ⇌ H+ + NADH + acetoin in the cytoplasm. meso-2,3-butanediol dehydrogenase (EC 1.1.1.-), encoded by BDH2 or BDH1. New rxns from databases curation (PR #304)

Genes: BDH1, PDC6, PDC1, PDC5, BDH2